One subsystem of 936153.3 (emmamglass/PATHGENN), a genome-scale metabolic model of Enterococcus faecalis 62: 3 reactions and 4 genes.
The model file names no subsystems; reactions are grouped by the subsystem or pathway that their identifiers have in BiGG, VMH, KEGG or MetaCyc, so a group may be only a fragment of its pathway.
Identifiers like eat:EAT1b_2794 are KEGG genes, often of other species, which seem to stand in for this genome's matching genes.

- Inositol 1-phosphate + H2O => L-Inositol + Phosphate in the cytosol. 1D-myo-Inositol 1-phosphate phosphohydrolase (EC 3.1.3.25), encoded by eat:EAT1b_2794 or efl:EF62_2680.
- Inositol 4-phosphate + H2O => Phosphate + L-Inositol in the cytosol. 1D-myo-Inositol 4-phosphate phosphohydrolase (EC 3.1.3.25), encoded by eat:EAT1b_2794 or efl:EF62_2680.
- scyllo-Inositol + NADP <=> 2-Inosose + NADPH + H+ in the cytosol. scyllo-inositol:NADP+ oxidoreductase (EC 1.1.1.-, 1.1.1.371), encoded by liv:LIV_1702 or dai:Desaci_1148.

Subsystem: Inositol phosphate metabolism